# Microbial metabolism in diverse environments - Sulfuricella denitrificans (part 2 of 2)
KEGG pathway sdr01120
Organism: Sulfuricella denitrificans (Prokaryotes > Bacteria > Betaproteobacteria > Sulfuricella)
Genes are placed on KEGG's reference pathway by orthology. The organism may not use every step.

Further reactions
  Thiosulfate <=> Sulfate. Thiosulfate + 5 H2O + 8 Ferricytochrome c <=> 2 Sulfate + 8 Ferrocytochrome c + 10 H+ (R10151). Catalysed by L-cysteine S-thiosulfotransferase: soxA (SCD_n02409); L-cysteine S-thiosulfotransferase: soxX (SCD_n02412); S-sulfosulfanyl-L-cysteine sulfohydrolase: soxB (SCD_n02408); sulfur-oxidizing protein SoxY: soxY (SCD_n02411); sulfur-oxidizing protein SoxZ: soxZ (SCD_n02410).
  Hydrogen sulfide <=> Sulfur. Hydrogen sulfide + 2 Ferricytochrome c <=> Sulfur + 2 Ferrocytochrome c + 2 H+ (R09499, EC 1.8.2.3). Catalysed by sulfide dehydrogenase [flavocytochrome c] flavoprotein chain: soxF (SCD_n00382); cytochrome subunit of sulfide dehydrogenase: soxE (SCD_n00367), soxE (SCD_n00381).
  2-Methylcitrate <=> (Z)-But-2-ene-1,2,3-tricarboxylate. 2-Methylcitrate <=> (Z)-But-2-ene-1,2,3-tricarboxylate + H2O (R04424, EC 4.2.1.79). Catalysed by 2-methylcitrate dehydratase: SCD_n01489.
  (Z)-But-2-ene-1,2,3-tricarboxylate <=> (2S,3R)-3-Hydroxybutane-1,2,3-tricarboxylate. (2S,3R)-3-Hydroxybutane-1,2,3-tricarboxylate <=> (Z)-But-2-ene-1,2,3-tricarboxylate + H2O (R04425, EC 4.2.1.99). Catalysed by aconitate hydratase 2 / 2-methylisocitrate dehydratase: SCD_n00787.
  Glycolate <=> Glyoxylate. Glycolate + Oxygen <=> Glyoxylate + Hydrogen peroxide (R00475, EC 1.1.3.15). Catalysed by glycolate dehydrogenase FAD-linked subunit: SCD_n01137; glycolate dehydrogenase FAD-binding subunit: SCD_n01138; glycolate dehydrogenase iron-sulfur subunit: SCD_n01139, SCD_n02525.
  Glycolate <=> Glyoxylate. Glycolate + Acceptor <=> Glyoxylate + Reduced acceptor (R00476, EC 1.1.99.14). Catalysed by glycolate dehydrogenase FAD-linked subunit: SCD_n01137; glycolate dehydrogenase FAD-binding subunit: SCD_n01138; glycolate dehydrogenase iron-sulfur subunit: SCD_n01139, SCD_n02525.
  Glycolate <=> Glyoxylate. Glycolate + NAD+ <=> Glyoxylate + NADH + H+ (R00717, EC 1.1.1.29). Catalysed by glycerate dehydrogenase: SCD_n00323.
  Pyruvate <=> Phosphoenolpyruvate. ATP + Pyruvate <=> ADP + Phosphoenolpyruvate (R00200, EC 2.7.1.40). Catalysed by pyruvate kinase: pyk (SCD_n02847).
  Pyruvate <=> Acetyl-CoA. Pyruvate + CoA + NAD+ <=> Acetyl-CoA + CO2 + NADH + H+ (R00209, EC 1.2.1.104). Catalysed by pyruvate dehydrogenase E1 component: aceE (SCD_n00855); dihydrolipoyl dehydrogenase: SCD_n00853, lpdA3 (SCD_n01502), SCD_n02704; pyruvate dehydrogenase E2 component (dihydrolipoyllysine-residue acetyltransferase): SCD_n00854.
  Succinate semialdehyde <=> Succinate. Succinate semialdehyde + NAD+ + H2O <=> Succinate + NADH + H+ (R00713, EC 1.2.1.16). Catalysed by succinate-semialdehyde dehydrogenase / glutarate-semialdehyde dehydrogenase: SCD_n00395.
  Succinate semialdehyde <=> Succinate. Succinate semialdehyde + NADP+ + H2O <=> Succinate + NADPH + H+ (R00714, EC 1.2.1.16, 1.2.1.79). Catalysed by succinate-semialdehyde dehydrogenase / glutarate-semialdehyde dehydrogenase: SCD_n00395.
  L-Glutamate <=> L-Glutamine. 2 L-Glutamate + NADP+ <=> L-Glutamine + 2-Oxoglutarate + NADPH + H+ (R00114, EC 1.4.1.13). Catalysed by glutamate synthase (NADPH) large chain: SCD_n03007; glutamate synthase (NADPH) small chain: gltD.
  2-Oxoglutarate <=> Succinyl-CoA. 2-Oxoglutarate + CoA + NAD+ <=> Succinyl-CoA + CO2 + NADH + H+ (R08549, EC 1.2.1.105). Catalysed by 2-oxoglutarate dehydrogenase E1 component: sucA (SCD_n01500); dihydrolipoyl dehydrogenase: SCD_n00853, lpdA3, SCD_n02704; 2-oxoglutarate dehydrogenase E2 component (dihydrolipoamide succinyltransferase): sucB (SCD_n01501).
  L-Glutamate <=> L-Glutamyl-tRNA(Glu). tRNA(Glu) + L-Glutamate + ATP <=> L-Glutamyl-tRNA(Glu) + Diphosphate + AMP (R05578, EC 6.1.1.17). Catalysed by glutamyl-tRNA synthetase: SCD_n01178.
  L-Glutamyl-tRNA(Glu) <=> (S)-4-Amino-5-oxopentanoate. L-Glutamyl-tRNA(Glu) + NADPH + H+ <=> (S)-4-Amino-5-oxopentanoate + tRNA(Glu) + NADP+ (R04109, EC 1.2.1.70). Catalysed by glutamyl-tRNA reductase: hemA (SCD_n00468).
  (S)-4-Amino-5-oxopentanoate <=> 5-Aminolevulinate. 5-Aminolevulinate <=> (S)-4-Amino-5-oxopentanoate (R02272, EC 5.4.3.8). Catalysed by glutamate-1-semialdehyde 2,1-aminomutase: hemL (SCD_n02929).
  5-Aminolevulinate <=> Porphobilinogen. 2 5-Aminolevulinate <=> Porphobilinogen + 2 H2O (R00036, EC 4.2.1.24). Catalysed by porphobilinogen synthase: hemB (SCD_n02937).
  Porphobilinogen <=> Hydroxymethylbilane. 4 Porphobilinogen + H2O <=> Hydroxymethylbilane + 4 Ammonia (R00084, EC 2.5.1.61). Catalysed by hydroxymethylbilane synthase: SCD_n02798.
  Hydroxymethylbilane <=> Uroporphyrinogen III. Hydroxymethylbilane <=> Uroporphyrinogen III + H2O (R03165, EC 4.2.1.75). Catalysed by uroporphyrinogen-III synthase: SCD_n02797.
  Uroporphyrinogen III <=> Precorrin 2. 2 S-Adenosyl-L-methionine + Uroporphyrinogen III <=> 2 S-Adenosyl-L-homocysteine + Precorrin 2 (R03194, EC 2.1.1.107). Catalysed by uroporphyrin-III C-methyltransferase / precorrin-2 dehydrogenase / sirohydrochlorin ferrochelatase: SCD_n00341; uroporphyrin-III C-methyltransferase: SCD_n02796.
  Precorrin 2 <=> Sirohydrochlorin. Precorrin 2 + NAD+ <=> Sirohydrochlorin + NADH + H+ (R03947, EC 1.3.1.76). Catalysed by uroporphyrin-III C-methyltransferase / precorrin-2 dehydrogenase / sirohydrochlorin ferrochelatase: SCD_n00341.
  D-Fructose 6-phosphate <=> D-Erythrose 4-phosphate. D-Fructose 6-phosphate + Orthophosphate <=> Acetyl phosphate + D-Erythrose 4-phosphate + H2O (R00761, EC 4.1.2.22). Catalysed by xylulose-5-phosphate/fructose-6-phosphate phosphoketolase: xfp (SCD_n00704).
  D-Fructose 6-phosphate <=> D-Fructose 1,6-bisphosphate. Diphosphate + D-Fructose 6-phosphate <=> Orthophosphate + D-Fructose 1,6-bisphosphate (R00764, EC 2.7.1.90). Catalysed by ATP-dependent phosphofructokinase / diphosphate-dependent phosphofructokinase: SCD_n01888, SCD_n02853.
  D-Ribose 5-phosphate <=> 5-Phospho-alpha-D-ribose 1-diphosphate. ATP + D-Ribose 5-phosphate <=> AMP + 5-Phospho-alpha-D-ribose 1-diphosphate (R01049, EC 2.7.6.1). Catalysed by ribose-phosphate pyrophosphokinase: prsA (SCD_n02621).
  D-Lysine <=> 6-Amino-2-oxohexanoate. D-Lysine + 2-Oxo acid <=> 6-Amino-2-oxohexanoate + D-Amino acid (R02851, EC 2.6.1.21). Catalysed by D-alanine transaminase: SCD_n00104.
  L-Serine <=> O-Acetyl-L-serine. L-Serine + Acetyl-CoA <=> O-Acetyl-L-serine + CoA (R00586, EC 2.3.1.30). Catalysed by serine O-acetyltransferase: SCD_n01252.
  L-Serine <=> 5,10-Methylenetetrahydromethanopterin. L-Serine + 5,6,7,8-Tetrahydromethanopterin <=> 5,10-Methylenetetrahydromethanopterin + Glycine + H2O (R09099, EC 2.1.2.1). Catalysed by glycine hydroxymethyltransferase: glyA.
  2-Phospho-D-glycerate <=> 3-Phospho-D-glycerate (R01518, EC 5.4.2.12). Catalysed by 2,3-bisphosphoglycerate-independent phosphoglycerate mutase: SCD_n02698.
  alpha-D-Glucose 6-phosphate <=> beta-D-Fructose 6-phosphate (R02740, EC 5.3.1.9). Catalysed by glucose-6-phosphate isomerase: SCD_n01927.
  4-Hydroxybenzoate <=> Phenol. 4-Hydroxybenzoate <=> Phenol + CO2 (R01238, EC 4.1.1.61). Catalysed by flavin prenyltransferase: SCD_n00549.
  S-(Hydroxymethyl)glutathione <=> S-Formylglutathione. S-(Hydroxymethyl)glutathione + NAD+ <=> S-Formylglutathione + NADH + H+ (R06983, EC 1.1.1.284). Catalysed by S-(hydroxymethyl)glutathione dehydrogenase / alcohol dehydrogenase: SCD_n02236.
  S-Formylglutathione <=> Formate. S-Formylglutathione + H2O <=> Formate + Glutathione (R00527, EC 3.1.2.12). Catalysed by S-formylglutathione hydrolase: SCD_n02237.
  L-Aspartate 4-semialdehyde <=> (2S,4S)-4-Hydroxy-2,3,4,5-tetrahydrodipicolinate. L-Aspartate 4-semialdehyde + Pyruvate <=> (2S,4S)-4-Hydroxy-2,3,4,5-tetrahydrodipicolinate + H2O (R10147, EC 4.3.3.7). Catalysed by 4-hydroxy-tetrahydrodipicolinate synthase: SCD_n01243.
  Ammonia <=> L-Glutamine. ATP + L-Glutamate + Ammonia <=> ADP + Orthophosphate + L-Glutamine (R00253, EC 6.3.1.2). Catalysed by glutamine synthetase: SCD_n00194.
  Sulfite <=> Sulfate. Sulfite + Quinone + H2O <=> Sulfate + Hydroquinone (R11487, EC 1.8.5.6). Catalysed by sulfite dehydrogenase (quinone) subunit SoeA: SCD_n01209, arxA (SCD_n03116); sulfite dehydrogenase (quinone) subunit SoeB: SCD_n01210; sulfite dehydrogenase (quinone) subunit SoeC: SCD_n01211.
  O-Succinyl-L-homoserine + Hydrogen sulfide <=> L-Homocysteine + Succinate (R01288, EC 2.5.1.48, 2.5.1.-). Catalysed by cystathionine gamma-synthase: SCD_n00147; O-succinylhomoserine sulfhydrylase: SCD_n00890.
  Hydrogen sulfide <=> Polysulfide. n Hydrogen sulfide + n Quinone <=> Polysulfide + n Hydroquinone (R10152, EC 1.8.5.4). Catalysed by sulfide:quinone oxidoreductase: sqr (SCD_n00788), sqr (SCD_n00790).
  Methanethiol <=> Dimethyl sulfide. S-Adenosyl-L-methionine + Methanethiol <=> S-Adenosyl-L-homocysteine + Dimethyl sulfide (R11546, EC 2.1.1.334). Catalysed by methanethiol S-methyltransferase: SCD_n01169.
  Thiosulfate <=> Sulfite. Thiosulfate + Cyanide ion <=> Sulfite + Thiocyanate (R01931, EC 2.8.1.1). Catalysed by thiosulfate/3-mercaptopyruvate sulfurtransferase: SCD_n02722, SCD_n03108.
  D-Glucose 1-phosphate <=> UDP-glucose. UTP + D-Glucose 1-phosphate <=> Diphosphate + UDP-glucose (R00289, EC 2.7.7.9). Catalysed by UTP--glucose-1-phosphate uridylyltransferase: SCD_n01665.
  UDP-glucose <=> UDP-glucuronate. UDP-glucose + H2O + 2 NAD+ <=> UDP-glucuronate + 2 NADH + 2 H+ (R00286, EC 1.1.1.22). Catalysed by UDPglucose 6-dehydrogenase: SCD_n01039.
  Trithionate <=> HSO3-. Trithionate + HO- + NAD+ + 2 H2O <=> 3 HSO3- + NADH + H+ (R00295, EC 1.8.1.22). Catalysed by dissimilatory sulfite reductase alpha subunit: dsrA; dissimilatory sulfite reductase beta subunit: dsrB; dissimilatory sulfite reductase flavoprotein subunit: dsrL.
  O-Phospho-L-serine <=> L-Serine. O-Phospho-L-serine + H2O <=> L-Serine + Orthophosphate (R00582, EC 3.1.3.3). Catalysed by phosphoserine phosphatase: SCD_n01693; phosphoserine / homoserine phosphotransferase: SCD_n02145.
  Ethanol <=> Acetaldehyde. Ethanol + NAD+ <=> Acetaldehyde + NADH + H+ (R00754, EC 1.1.1.1). Catalysed by S-(hydroxymethyl)glutathione dehydrogenase / alcohol dehydrogenase: SCD_n02236.
  D-Fructose 1-phosphate <=> Glycerone phosphate. D-Fructose 1-phosphate <=> Glycerone phosphate + D-Glyceraldehyde (R02568, EC 4.1.2.13). Catalysed by fructose-bisphosphate aldolase, class II: SCD_n02038, fbaA-2; fructose-bisphosphate aldolase, class I: fbaB.
  beta-D-Glucose <=> beta-D-Glucose 6-phosphate. ATP + beta-D-Glucose <=> ADP + beta-D-Glucose 6-phosphate (R01600, EC 2.7.1.2). Catalysed by glucokinase: SCD_n01288.
  alpha-D-Glucose <=> alpha-D-Glucose 6-phosphate. ATP + alpha-D-Glucose <=> ADP + alpha-D-Glucose 6-phosphate (R01786, EC 2.7.1.2). Catalysed by glucokinase: SCD_n01288.
  D-Glucose 1-phosphate <=> alpha-D-Glucose 6-phosphate (R00959, EC 5.4.2.2). Catalysed by phosphoglucomutase: pgm (SCD_n00206); phosphomannomutase / phosphoglucomutase: manB2 (SCD_n01965).
  Benzoyl phosphate <=> Benzoate. Benzoyl phosphate + H2O <=> Benzoate + Orthophosphate (R01421, EC 3.6.1.7). Catalysed by acylphosphatase: SCD_n01873.
  L-Homoserine <=> O-Phospho-L-homoserine. ATP + L-Homoserine <=> ADP + O-Phospho-L-homoserine (R01771, EC 2.7.1.39). Catalysed by phosphoserine / homoserine phosphotransferase: SCD_n02145; homoserine kinase type II: SCD_n00047.
  O-Phospho-L-homoserine <=> L-Threonine. O-Phospho-L-homoserine + H2O <=> L-Threonine + Orthophosphate (R01466, EC 4.2.3.1). Catalysed by threonine synthase: SCD_n01129.
  L-Homoserine <=> L-Aspartate 4-semialdehyde. L-Homoserine + NAD+ <=> L-Aspartate 4-semialdehyde + NADH + H+ (R01773, EC 1.1.1.3). Catalysed by homoserine dehydrogenase: SCD_n01128.
  L-Homoserine <=> L-Aspartate 4-semialdehyde. L-Homoserine + NADP+ <=> L-Aspartate 4-semialdehyde + NADPH + H+ (R01775, EC 1.1.1.3). Catalysed by homoserine dehydrogenase: SCD_n01128.
  L-Homoserine <=> O-Succinyl-L-homoserine. Succinyl-CoA + L-Homoserine <=> CoA + O-Succinyl-L-homoserine (R01777, EC 2.3.1.46). Catalysed by homoserine O-acetyltransferase/O-succinyltransferase: metX (SCD_n00086).
  N-Succinyl-LL-2,6-diaminoheptanedioate <=> LL-2,6-Diaminoheptanedioate. N-Succinyl-LL-2,6-diaminoheptanedioate + H2O <=> Succinate + LL-2,6-Diaminoheptanedioate (R02734, EC 3.5.1.18). Catalysed by succinyl-diaminopimelate desuccinylase: SCD_n01486.
  LL-2,6-Diaminoheptanedioate <=> meso-2,6-Diaminoheptanedioate (R02735, EC 5.1.1.7). Catalysed by diaminopimelate epimerase: SCD_n00311.
  meso-2,6-Diaminoheptanedioate <=> L-Lysine. meso-2,6-Diaminoheptanedioate <=> L-Lysine + CO2 (R00451, EC 4.1.1.20). Catalysed by diaminopimelate decarboxylase: SCD_n00173.
  O-Phospho-L-serine <=> 3-Phosphonooxypyruvate. O-Phospho-L-serine + 2-Oxoglutarate <=> 3-Phosphonooxypyruvate + L-Glutamate (R04173, EC 2.6.1.52). Catalysed by phosphoserine aminotransferase: SCD_n01027.
  2,3,4,5-Tetrahydrodipicolinate <=> (2S,4S)-4-Hydroxy-2,3,4,5-tetrahydrodipicolinate. 2,3,4,5-Tetrahydrodipicolinate + NAD+ + H2O <=> (2S,4S)-4-Hydroxy-2,3,4,5-tetrahydrodipicolinate + NADH + H+ (R04198, EC 1.17.1.8). Catalysed by 4-hydroxy-tetrahydrodipicolinate reductase: dapB (SCD_n00917).
  2,3,4,5-Tetrahydrodipicolinate <=> (2S,4S)-4-Hydroxy-2,3,4,5-tetrahydrodipicolinate. 2,3,4,5-Tetrahydrodipicolinate + NADP+ + H2O <=> (2S,4S)-4-Hydroxy-2,3,4,5-tetrahydrodipicolinate + NADPH + H+ (R04199, EC 1.17.1.8). Catalysed by 4-hydroxy-tetrahydrodipicolinate reductase: dapB.
  Protoanemonin <=> cis-Acetylacrylate. Protoanemonin + H2O <=> cis-Acetylacrylate (R05510, EC 3.1.1.45). Catalysed by carboxymethylenebutenolidase: SCD_n02232.
  2,3,4,5-Tetrahydrodipicolinate <=> N-Succinyl-2-L-amino-6-oxoheptanedioate. Succinyl-CoA + 2,3,4,5-Tetrahydrodipicolinate + H2O <=> CoA + N-Succinyl-2-L-amino-6-oxoheptanedioate (R04365, EC 2.3.1.117). Catalysed by 2,3,4,5-tetrahydropyridine-2,6-dicarboxylate N-succinyltransferase: SCD_n01678.
  N-Succinyl-LL-2,6-diaminoheptanedioate <=> N-Succinyl-2-L-amino-6-oxoheptanedioate. N-Succinyl-LL-2,6-diaminoheptanedioate + 2-Oxoglutarate <=> N-Succinyl-2-L-amino-6-oxoheptanedioate + L-Glutamate (R04475, EC 2.6.1.17). Catalysed by acetylornithine/N-succinyldiaminopimelate aminotransferase: SCD_n02184; N-succinyldiaminopimelate aminotransferase: dapC (SCD_n01677).
  cis-4-Carboxymethylenebut-2-en-4-olide <=> 2-Maleylacetate. cis-4-Carboxymethylenebut-2-en-4-olide + H2O <=> 2-Maleylacetate (R03893, EC 3.1.1.45). Catalysed by carboxymethylenebutenolidase: SCD_n02232.
  trans-3-Chloro-2-propene-1-ol <=> trans-3-Chloroallyl aldehyde. trans-3-Chloro-2-propene-1-ol + NAD+ <=> trans-3-Chloroallyl aldehyde + NADH + H+ (R05233, EC 1.1.1.1). Catalysed by S-(hydroxymethyl)glutathione dehydrogenase / alcohol dehydrogenase: SCD_n02236.
  cis-3-Chloro-2-propene-1-ol <=> cis-3-Chloroallyl aldehyde. cis-3-Chloro-2-propene-1-ol + NAD+ <=> cis-3-Chloroallyl aldehyde + NADH + H+ (R05234, EC 1.1.1.1). Catalysed by S-(hydroxymethyl)glutathione dehydrogenase / alcohol dehydrogenase: SCD_n02236.
  cis-2-Chloro-4-carboxymethylenebut-2-en-1,4-olide <=> 2-Chloromaleylacetate. cis-2-Chloro-4-carboxymethylenebut-2-en-1,4-olide + H2O <=> 2-Chloromaleylacetate (R05511, EC 3.1.1.45). Catalysed by carboxymethylenebutenolidase: SCD_n02232.
  trans-4-Carboxymethylenebut-2-en-4-olide <=> 2-Maleylacetate. trans-4-Carboxymethylenebut-2-en-4-olide + H2O <=> 2-Maleylacetate (R06838, EC 3.1.1.45). Catalysed by carboxymethylenebutenolidase: SCD_n02232.
  2,5-Dichloro-carboxymethylenebut-2-en-4-olide <=> 2,5-Dichloro-4-oxohex-2-enedioate. 2,5-Dichloro-carboxymethylenebut-2-en-4-olide + H2O <=> 2,5-Dichloro-4-oxohex-2-enedioate (R06835, EC 3.1.1.45). Catalysed by carboxymethylenebutenolidase: SCD_n02232.
  1-Hydroxymethylnaphthalene <=> 1-Naphthaldehyde. 1-Hydroxymethylnaphthalene + NAD+ <=> 1-Naphthaldehyde + NADH + H+ (R06917, EC 1.1.1.1). Catalysed by S-(hydroxymethyl)glutathione dehydrogenase / alcohol dehydrogenase: SCD_n02236.
  (2-Naphthyl)methanol <=> 2-Naphthaldehyde. (2-Naphthyl)methanol + NAD+ <=> 2-Naphthaldehyde + NADH + H+ (R06927, EC 1.1.1.1). Catalysed by S-(hydroxymethyl)glutathione dehydrogenase / alcohol dehydrogenase: SCD_n02236.
  Trinitrotoluene <=> 4-Hydroxylamino-2,6-dinitrotoluene. Trinitrotoluene + 2 NADPH + 2 H+ <=> 4-Hydroxylamino-2,6-dinitrotoluene + 2 NADP+ + H2O (R08014, EC 1.-.-.-). Catalysed by N-ethylmaleimide reductase: SCD_n02326.
  2,4-Diamino-6-nitrotoluene <=> 2,4-Diamino-6-hydroxylaminotoluene (R08034, EC 1.12.99.6). Catalysed by hydrogenase large subunit: hybC (SCD_n00764); hydrogenase small subunit: SCD_n00761; uptake hydrogenase large subunit: SCD_n00767.
  2,4-Diamino-6-hydroxylaminotoluene <=> 2,4,6-Triaminotoluene (R08035, EC 1.8.1.22). Catalysed by dissimilatory sulfite reductase alpha subunit: dsrA; dissimilatory sulfite reductase beta subunit: dsrB; dissimilatory sulfite reductase flavoprotein subunit: dsrL.
  Trinitrotoluene <=> 4-Hydroxylamino-2,6-dinitrotoluene. Trinitrotoluene + 2 NADH + 2 H+ <=> 4-Hydroxylamino-2,6-dinitrotoluene + 2 NAD+ + H2O (R08017, EC 1.-.-.-). Catalysed by N-ethylmaleimide reductase: SCD_n02326.
  Trinitrotoluene <=> 2-Hydroxylamino-4,6-dinitrotoluene. Trinitrotoluene + 2 NADH + 2 H+ <=> 2-Hydroxylamino-4,6-dinitrotoluene + 2 NAD+ + H2O (R08042, EC 1.-.-.-). Catalysed by N-ethylmaleimide reductase: SCD_n02326.
  5-Fluoromuconolactone <=> 2-Maleylacetate. 5-Fluoromuconolactone + H2O <=> 2-Maleylacetate + Hydrofluoric acid (R08120, EC 3.1.1.45). Catalysed by carboxymethylenebutenolidase: SCD_n02232.
  4-Fluoromuconolactone <=> 2-Maleylacetate. 4-Fluoromuconolactone + H2O <=> 2-Maleylacetate + Hydrofluoric acid (R08121, EC 3.1.1.45). Catalysed by carboxymethylenebutenolidase: SCD_n02232.
  2,3,5-Trichlorodienelactone <=> 2,3,5-Trichloromaleylacetate. 2,3,5-Trichlorodienelactone + H2O <=> 2,3,5-Trichloromaleylacetate (R09136, EC 3.1.1.45). Catalysed by carboxymethylenebutenolidase: SCD_n02232.
  3-Chloro-2-methyldienelactone <=> 3-Chloro-2-methylmaleylacetate. 3-Chloro-2-methyldienelactone + H2O <=> 3-Chloro-2-methylmaleylacetate (R09220, EC 3.1.1.45). Catalysed by carboxymethylenebutenolidase: SCD_n02232.
  2-Chloro-5-methyl-cis-dienelactone <=> 2-Chloro-5-methylmaleylacetate. 2-Chloro-5-methyl-cis-dienelactone + H2O <=> 2-Chloro-5-methylmaleylacetate (R09222, EC 3.1.1.45). Catalysed by carboxymethylenebutenolidase: SCD_n02232.

Other genes on the map
  SCD_n01491: methylisocitrate lyase [K03417; EC 4.1.3.30]
  SCD_n01260: ferredoxin (2Fe-2S) [K04755]

Modules complete in this genome
  Pentose phosphate pathway (Pentose phosphate cycle) (M00004)
  Pentose phosphate pathway, oxidative phase, glucose-6P => ribulose-5P (M00006)
  Pentose phosphate pathway, non-oxidative phase, fructose-6P => ribose-5P (M00007)
  Denitrification, nitrate => nitrogen (M00529)
  Assimilatory nitrate reduction, nitrate => ammonia (M00531)
  Sulfur oxidation, SOX system, thiosulfate => sulfate (M00595)
  Dissimilatory sulfate reduction, sulfate => H2S (M00596)
  CAM (Crassulacean acid metabolism), light (M00169)
  Sulfide oxidation, sulfide => sulfur (M00985)
